Generated from BioCyc Pathway/Genome Database (SystemsBioinformatics/pub-data): PWY-5913, TCA, TCA-GLYOX-BYPASS
Organism: Pseudomonas putida KT2440
5 reactions and 5 genes.

1. Succinate:CoA ligase (ADP-forming), EC 6.2.1.5
   ATP + CoA + succinate ⇌ succinyl-CoA + phosphate + ADP  (CCO-CYTOSOL)
   Genes: (PP_4185) or (PP_4186)
   Note: BIOCYC: SUCCCOASYN-RXN

2. IDH (ambiguous)
   D-threo-isocitrate + NADP+ ⇌ oxalosuccinate + NADPH + H+  (CCO-CYTOSOL)
   Genes: PP_4011
   Note: BIOCYC: RXN-9951

3. Oxalosuccinate:NADP+ oxidoreductase (decarboxylating)
   oxalosuccinate + H+ ⇌ 2-oxoglutarate + CO2  (CCO-CYTOSOL)
   Genes: PP_4011
   Note: BIOCYC: RXN-8642

4. IDH (ambiguous), EC 1.1.1.42
   D-threo-isocitrate + NADP+ ⇌ NADPH + 2-oxoglutarate + CO2  (CCO-CYTOSOL)
   Genes: PP_4011
   Note: BIOCYC: ISOCITDEH-RXN

5. (S)-Malate hydro-lyase, EC 4.2.1.2
   (S)-malate ⇌ fumarate + H2O  (CCO-CYTOSOL)
   Genes: (PP_0944) or (PP_1755)
   Note: BIOCYC: FUMHYDR-RXN

Genes: PP_4185, PP_4186, PP_4011, PP_0944, PP_1755